# Cardiolipin Biosynthesis CL(14:0/14:1(9Z)/18:0/18:1(11Z)) (SMP0096354, PW097377)

Organism: Drosophila melanogaster
Category: Metabolic

## Summary
Cardiolipin (CL) is an important component of the inner mitochondrial membrane where it constitutes about 20% of the total lipid composition. It is essential for the optimal function of numerous enzymes that are involved in mitochondrial energy metabolism (Wikipedia). Cardiolipin biosynthesis occurs mainly in the mitochondria, but there also exists an alternative synthesis route for CDP-diacylglycerol that takes place in the endoplasmic reticulum. This second route may supplement this pathway. All membrane-localized enzymes are coloured dark green in the image. First, dihydroxyacetone phosphate (or glycerone phosphate) from glycolysis is used by the cytosolic enzyme glycerol-3-phosphate dehydrogenase [NAD(+)] to synthesize sn-glycerol 3-phosphate. Second, the mitochondrial outer membrane enzyme glycerol-3-phosphate acyltransferase esterifies an acyl-group to the sn-1 position of sn-glycerol 3-phosphate to form 1-acyl-sn-glycerol 3-phosphate (lysophosphatidic acid or LPA). Third, the enzyme 1-acyl-sn-glycerol-3-phosphate acyltransferase converts LPA into phosphatidic acid (PA or 1,2-diacyl-sn-glycerol 3-phosphate) by esterifying an acyl-group to the sn-2 position of the glycerol backbone. PA is then transferred to the inner mitochondrial membrane to continue cardiolipin synthesis. Fourth, magnesium-dependent phosphatidate cytidylyltransferase catalyzes the conversion of PA into CDP-diacylglycerol. Fifth, CDP-diacylglycerol--glycerol-3-phosphate 3-phosphatidyltransferase synthesizes phosphatidylglycerophosphate (PGP). Sixth, phosphatidylglycerophosphatase and protein-tyrosine phosphatase dephosphorylates PGP to form phosphatidylglycerol (PG). Last, cardiolipin synthase catalyzes the synthesis of cardiolipin by transferring a phosphatidyl group from a second CDP-diacylglycerol to PG. It requires a divalent metal cation cofactor.

## Proteins
Phosphatidate cytidylyltransferase (CdsA-RA, B6IDT4); BcDNA.GH07066 (mino, Q9Y137); 1-acyl-sn-glycerol-3-phosphate acyltransferase (Agpat1, Q9VYJ4); Glycerol-3-phosphate dehydrogenase [NAD(+)], cytoplasmic (Gpdh, Q9VML0); CDP-diacylglycerol--glycerol-3-phosphate 3-phosphatidyltransferase (PL D, Q9VE36); Phosphatidylglycerophosphatase and protein-tyrosine phosphatase 1 (PTPMT1, Q9VCI6); Probable cardiolipin synthase (CMP-forming) (CLS, Q9VBN4)

## Metabolites
CDP-DG(14:0/14:1(9Z)); CDP-DG(18:0/18:1(11Z)); CL(14:0/14:1(9Z)/18:0/18:1(11Z)); Coenzyme A; Cytidine monophosphate; Cytidine triphosphate; Dihydroxyacetone phosphate; Glycerol 3-phosphate; Hydrogen Ion; LPA(14:0/0:0); Myristoleoyl-CoA; NAD; NADH; PA(14:0/14:1(9Z)); PG(14:0/14:1(9Z)); PGP(14:0/14:1(9Z)); Phosphate; Pyrophosphate; Tetradecanoyl-CoA; Water

## Steps
1. NADH + Dihydroxyacetone phosphate + Hydrogen Ion => NAD + Glycerol 3-phosphate; catalyst: Glycerol-3-phosphate dehydrogenase [NAD(+)], cytoplasmic (Gpdh)
2. Tetradecanoyl-CoA + Glycerol 3-phosphate => Coenzyme A + LPA(14:0/0:0); catalyst: BcDNA.GH07066 (mino)
3. LPA(14:0/0:0) + Myristoleoyl-CoA => Coenzyme A + PA(14:0/14:1(9Z)); catalyst: 1-acyl-sn-glycerol-3-phosphate acyltransferase (Agpat1)
4. Transport: PA(14:0/14:1(9Z)) [Mitochondrial Outer Membrane] => PA(14:0/14:1(9Z)) [Mitochondrial Inner Membrane]
5. PA(14:0/14:1(9Z)) + Cytidine triphosphate => CDP-DG(14:0/14:1(9Z)) + Pyrophosphate; catalyst: Phosphatidate cytidylyltransferase (CdsA-RA); EC 2.7.7.41
6. CDP-DG(14:0/14:1(9Z)) + Glycerol 3-phosphate => Cytidine monophosphate + PGP(14:0/14:1(9Z)); catalyst: CDP-diacylglycerol--glycerol-3-phosphate 3-phosphatidyltransferase (PL D); EC 2.7.8.5
7. Water + PGP(14:0/14:1(9Z)) => PG(14:0/14:1(9Z)) + Phosphate; catalyst: Phosphatidylglycerophosphatase and protein-tyrosine phosphatase 1 (PTPMT1)
8. PG(14:0/14:1(9Z)) + CDP-DG(18:0/18:1(11Z)) => Cytidine monophosphate + CL(14:0/14:1(9Z)/18:0/18:1(11Z)); catalyst: Probable cardiolipin synthase (CMP-forming) (CLS)

## Linked pathways
Glycolysis via Dihydroxyacetone phosphate